Cyanoamino acid metabolism - Enterobacter sp. JBIWA008
KEGG pathway env00460
Organism: Enterobacter sp. JBIWA008 (Prokaryotes > Bacteria > Enterobacteria > Enterobacter)
The steps and any description are KEGG's general ones. This genome's genes are matched to them by orthology.
Only part of this genome's gene assignments is listed here.
Class: Metabolism > Metabolism of other amino acids

Reactions
- L-Asparagine => L-Aspartate. L-Asparagine + H2O <=> L-Aspartate + Ammonia (R00485, EC 3.5.1.1). Catalysed by L-asparaginase: ansA (KGP24_09900); L-asparaginase / beta-aspartyl-peptidase: iaaA (KGP24_07430).
- Dhurrin => (S)-4-Hydroxymandelonitrile. Dhurrin + H2O <=> (S)-4-Hydroxymandelonitrile + beta-D-Glucose (R10035, EC 3.2.1.21). Catalysed by beta-glucosidase: bglX (KGP24_15350).
- Glycine <=> L-Serine. 5,10-Methylenetetrahydrofolate + Glycine + H2O <=> Tetrahydrofolate + L-Serine (R00945, EC 2.1.2.1). Catalysed by glycine hydroxymethyltransferase: KGP24_16965.
- Prunasin => Mandelonitrile. Prunasin + H2O <=> Mandelonitrile + D-Glucose (R02558, EC 3.2.1.21). Catalysed by beta-glucosidase: bglX.
- Amygdalin => Prunasin. Prunasin + D-Glucose <=> Amygdalin + H2O (R02985, EC 3.2.1.21). Catalysed by beta-glucosidase: bglX.
- Lotaustralin => (2R)-2-Hydroxy-2-methylbutanenitrile. Lotaustralin + H2O <=> (2R)-2-Hydroxy-2-methylbutanenitrile + beta-D-Glucose (R10039, EC 3.2.1.21). Catalysed by beta-glucosidase: bglX.
- Linamarin => Acetone cyanohydrin. Linamarin + H2O <=> Acetone cyanohydrin + beta-D-Glucose (R10040, EC 3.2.1.21). Catalysed by beta-glucosidase: bglX.
